Path2Models BMID000000142492: Cysteine and methionine metabolism
Organism: Mycobacterium smegmatis (strain ATCC 700084 / mc(2)155)
23 reactions and 22 genes.
The model assigns no subsystems; reactions are grouped by the KEGG pathway of their KEGG reaction, so a group may be only a fragment of its pathway. Arrows are two-way because the pipeline did not curate directions.

1. L-serine hydro-lyase (adding homocysteine; L-cystathionine-forming) (MNXR1363_i), EC 4.2.1.22
   H2O + L-cystathionine dizwitterion <=> homocysteine zwitterion + L-serine  (intracellular)
   Genes: MSMEI_5131

2. O4-succinyl-L-homoserine:hydrogen sulfide S-(3-amino-3-carboxypropyl)transferase (MNXR32404_i), EC 2.5.1.-, 2.5.1.48, 4.2.99.9
   O-succinyl-L-homoserinate(1-) + hydrogen sulfide <=> homocysteine zwitterion + succinate(2-)  (intracellular)
   Genes: MSMEI_0753

3. 5-Methyltetrahydrofolate:L-homocysteine S-methyltransferase (MNXR3495_i), EC 2.1.1.13, 2.1.1.14
   L-methionine zwitterion + (6S)-5,6,7,8-tetrahydrofolate <=> homocysteine zwitterion + 5-methyltetrahydrofolate(2-)  (intracellular)
   Genes: MSMEI_4087 or MSMEI_6460

4. 5-Methyltetrahydropteroyltri-L-glutamate:L-homocysteine S-methyltransferase (MNXR7613_i), EC 2.1.1.14
   homocysteine zwitterion + 5-methyltetrahydropteroyltri-L-glutamate(4-) <=> tetrahydropteroyltri-L-glutamate(4-) + L-methionine zwitterion  (intracellular)
   Genes: MSMEI_6460 or MSMEI_4087

5. ATP:L-methionine S-adenosyltransferase (MNXR3487_i), EC 2.5.1.6
   H2O + ATP + L-methionine zwitterion <=> diphosphate(3-) + S-adenosyl-L-methionine + phosphate  (intracellular)
   Genes: MSMEI_2979

6. S-Adenosyl-L-methionine:L-homocysteine S-methyltransferase (MNXR2929_i), EC 2.1.1.-, 2.1.1.10
   H(+) + S-adenosyl-L-homocysteine + L-methionine zwitterion <=> homocysteine zwitterion + S-adenosyl-L-methionine  (intracellular)
   Genes: MSMEI_4087 or MSMEI_6460

7. S-Adenosyl-L-homocysteine hydrolase (MNXR578_i), EC 3.3.1.1
   S-adenosyl-L-homocysteine + H2O <=> homocysteine zwitterion + adenosine  (intracellular)
   Genes: MSMEI_1801

8. O-acetyl-L-homoserine:hydrogen sulfide S-(3-amino-3-carboxypropyl)transferase (MNXR30666_i), EC 2.5.1.49, 4.2.99.10, 4.2.99.8
   O-acetyl-L-homoserine zwitterion + hydrogen sulfide <=> homocysteine zwitterion + acetate  (intracellular)
   Genes: MSMEI_0232 or MSMEI_1614

9. O3-acetyl-L-serine:hydrogen-sulfide 2-amino-2-carboxyethyltransferase (MNXR30965_i), EC 2.5.1.47, 2.5.1.49, 2.5.1.65, 4.2.99.8
   acetate + L-cysteine zwitterion <=> O-acetyl-L-serine zwitterion + hydrogen sulfide  (intracellular)
   Genes: MSMEI_4778 or MSMEI_6042

10. acetyl-CoA:L-serine O-acetyltransferase (MNXR4808_i), EC 2.3.1.30
   CoA + O-acetyl-L-serine zwitterion <=> acetyl-CoA(4-) + L-serine  (intracellular)
   Genes: MSMEI_5786

11. Acetyl-CoA:L-homoserine O-acetyltransferase (MNXR3046_i), EC 2.3.1.31
   CoA + O-acetyl-L-homoserine zwitterion <=> acetyl-CoA(4-) + L-homoserine zwitterion  (intracellular)
   Genes: MSMEI_1613 or MSMEI_6590

12. L-Homoserine:NAD+ oxidoreductase (MNXR3044_i), EC 1.1.1.3
   H(+) + NADH(2-) + L-aspartate 4-semialdehyde <=> L-homoserine zwitterion + NAD(+)  (intracellular)
   Genes: MSMEI_4830

13. L-homoserine:NADP+ oxidoreductase (MNXR3045_i), EC 1.1.1.3
   H(+) + L-aspartate 4-semialdehyde + NADPH <=> L-homoserine zwitterion + NADP(+)  (intracellular)
   Genes: MSMEI_4830

14. L-Aspartate-4-semialdehyde:NADP+ oxidoreductase (phosphorylating) (MNXR832_i), EC 1.2.1.11
   H(+) + 4-phosphonato-L-aspartic acid(2-) + NADPH <=> L-aspartate 4-semialdehyde + NADP(+) + phosphate  (intracellular)
   Genes: MSMEI_6094

15. L-Serine hydro-lyase (MNXR4815_i), EC 4.3.1.17
   2-aminoacrylic acid + H2O <=> L-serine  (intracellular)
   Genes: MSMEI_3360

16. O3-Acetyl-L-serine acetate-lyase (adding hydrogen sulfide) (MNXR1354_i), EC 2.5.1.47, 2.5.1.48
   H(+) + S-sulfo-L-cysteine + acetate <=> trioxidosulfanidosulfate(1-) + O-acetyl-L-serine zwitterion  (intracellular)
   Genes: MSMEI_4778

17. 3-Mercaptopyruvate:cyanide sulfurtransferase (MNXR5885_i), EC 2.8.1.2
   pyruvate + trioxidosulfanidosulfate(1-) <=> 3-mercaptopyruvate + HSO(3)(-)  (intracellular)
   Genes: MSMEI_1764 or MSMEI_3156 or MSMEI_5636

18. O-acetyl-L-homoserine acetate-lyase (L-homocysteine forming) (MNXR14935_i), EC 2.5.1.49
   H(+) + thioredoxin + trioxidosulfanidosulfate(1-) + O-acetyl-L-homoserine zwitterion <=> homocysteine zwitterion + thioredoxin disulfide + acetate + HSO(3)(-)  (intracellular)
   Genes: MSMEI_0232 or MSMEI_1614

19. Trimethylaminoacetate:L-homosysteine S-methyltransferase (MNXR949_i), EC 2.1.1.5
   homocysteine zwitterion + betaine <=> N,N-dimethylglycine zwitterion + L-methionine zwitterion  (intracellular)
   Genes: MSMEI_4087 or MSMEI_6460

20. ATP:L-aspartate 4-phosphotransferase (MNXR861_i), EC 2.7.2.4
   ATP + L-aspartate(1-) <=> 4-phosphonato-L-aspartic acid(2-) + ADP  (intracellular)
   Genes: MSMEI_6095

21. S-methyl-5'-thioadenosine:phosphate S-methyl-5-thio-alpha-D-ribosyl-transferase (MNXR3639_i), EC 2.4.2.28
   adenine + S-methyl-5-thio-alpha-D-ribose 1-phosphate(2-) <=> 5'-S-methyl-5'-thioadenosine + phosphate  (intracellular)
   Genes: MSMEI_0963

22. Methylthioadenosine methylthioribohydrolase (MNXR55735_i), EC 3.2.2.16, 3.2.2.9
   adenine + 5-S-methyl-5-thio-alpha-D-ribofuranose <=> 5'-S-methyl-5'-thioadenosine + H2O  (intracellular)
   Genes: MSMEI_1711

23. S-Adenosyl-L-homocysteine homocysteinylribohydrolase (MNXR579_i), EC 3.2.2.9
   adenine + S-(5-deoxy-D-ribos-5-yl)-L-homocysteine zwitterion <=> S-adenosyl-L-homocysteine + H2O  (intracellular)
   Genes: MSMEI_1711

Genes: MSMEI_5131, MSMEI_6095, MSMEI_6094, MSMEI_4830, MSMEI_0753, MSMEI_0963, MSMEI_1711, MSMEI_4087, MSMEI_6460, MSMEI_2979, MSMEI_1801, MSMEI_4778, MSMEI_6042, MSMEI_5786, MSMEI_3360, MSMEI_1764, MSMEI_3156, MSMEI_5636, MSMEI_1613, MSMEI_6590, MSMEI_0232, MSMEI_1614